A KEGG organism pathway
Organism: Francisella sp. LA112445 (Prokaryotes > Bacteria > other Gammaproteobacteria > Francisella)
The steps and any description are KEGG's general ones. This genome's genes are matched to them by orthology.

Reactions:
UDP-N-acetyl-alpha-D-glucosamine => UDP-N-acetyl-3-(1-carboxyvinyl)-D-glucosamine. Phosphoenolpyruvate + UDP-N-acetyl-alpha-D-glucosamine <=> UDP-N-acetyl-3-(1-carboxyvinyl)-D-glucosamine + Orthophosphate (R00660, EC 2.5.1.7). Catalysed by UDP-N-acetylglucosamine 1-carboxyvinyltransferase: FIP56_02280.
UDP-N-acetyl-3-(1-carboxyvinyl)-D-glucosamine => UDP-N-acetylmuramate. UDP-N-acetylmuramate + NAD+ <=> UDP-N-acetyl-3-(1-carboxyvinyl)-D-glucosamine + NADH + H+ (R03191, EC 1.3.1.98). Catalysed by UDP-N-acetylmuramate dehydrogenase: murB (FIP56_02285).
UDP-N-acetylmuramate => UDP-N-acetylmuramoyl-L-alanine. ATP + UDP-N-acetylmuramate + L-Alanine <=> ADP + Orthophosphate + UDP-N-acetylmuramoyl-L-alanine (R03193, EC 6.3.2.8). Catalysed by UDP-N-acetylmuramate--alanine ligase: murC (FIP56_00305).
UDP-N-acetylmuramoyl-L-alanine => UDP-N-acetylmuramoyl-L-alanyl-D-glutamate. ATP + UDP-N-acetylmuramoyl-L-alanine + D-Glutamate <=> ADP + Orthophosphate + UDP-N-acetylmuramoyl-L-alanyl-D-glutamate (R02783, EC 6.3.2.9). Catalysed by UDP-N-acetylmuramoylalanine--D-glutamate ligase: murD (FIP56_08030).
UDP-N-acetylmuramoyl-L-alanyl-gamma-D-glutamyl-L-lysine + D-Alanyl-D-alanine => UDPMurNAc(oyl-L-Ala-D-gamma-Glu-L-Lys-D-Ala-D-Ala). ATP + UDP-N-acetylmuramoyl-L-alanyl-gamma-D-glutamyl-L-lysine + D-Alanyl-D-alanine <=> ADP + Orthophosphate + UDPMurNAc(oyl-L-Ala-D-gamma-Glu-L-Lys-D-Ala-D-Ala) (R04573, EC 6.3.2.10). Catalysed by UDP-N-acetylmuramoyl-tripeptide--D-alanyl-D-alanine ligase: murF (FIP56_08135).
UDPMurNAc(oyl-L-Ala-D-gamma-Glu-L-Lys-D-Ala-D-Ala) + di-trans,poly-cis-Undecaprenyl phosphate => MurAc(oyl-L-Ala-D-gamma-Glu-L-Lys-D-Ala-D-Ala)-diphospho-undecaprenol. UDPMurNAc(oyl-L-Ala-D-gamma-Glu-L-Lys-D-Ala-D-Ala) + di-trans,poly-cis-Undecaprenyl phosphate <=> UMP + MurAc(oyl-L-Ala-D-gamma-Glu-L-Lys-D-Ala-D-Ala)-diphospho-undecaprenol (R05629, EC 2.7.8.13). Catalysed by phospho-N-acetylmuramoyl-pentapeptide-transferase: FIP56_08035.
MurAc(oyl-L-Ala-D-gamma-Glu-L-Lys-D-Ala-D-Ala)-diphospho-undecaprenol => Undecaprenyl-diphospho-N-acetylmuramoyl-(N-acetylglucosamine)-L-alanyl-gamma-D-glutamyl-L-lysyl-D-alanyl-D-alanine. MurAc(oyl-L-Ala-D-gamma-Glu-L-Lys-D-Ala-D-Ala)-diphospho-undecaprenol + UDP-N-acetyl-alpha-D-glucosamine <=> Undecaprenyl-diphospho-N-acetylmuramoyl-(N-acetylglucosamine)-L-alanyl-gamma-D-glutamyl-L-lysyl-D-alanyl-D-alanine + UDP (R05662, EC 2.4.1.227). Catalysed by UDP-N-acetylglucosamine--N-acetylmuramyl-(pentapeptide) pyrophosphoryl-undecaprenol N-acetylglucosamine transferase: murG (FIP56_06925).
UDP-N-acetylmuramoyl-L-alanyl-D-glutamate => UDP-N-acetylmuramoyl-L-alanyl-gamma-D-glutamyl-meso-2,6-diaminopimelate. ATP + UDP-N-acetylmuramoyl-L-alanyl-D-glutamate + meso-2,6-Diaminoheptanedioate <=> ADP + Orthophosphate + UDP-N-acetylmuramoyl-L-alanyl-gamma-D-glutamyl-meso-2,6-diaminopimelate (R02788, EC 6.3.2.13). Catalysed by UDP-N-acetylmuramoyl-L-alanyl-D-glutamate--2,6-diaminopimelate ligase: FIP56_08145.
UDP-N-acetylmuramoyl-L-alanyl-gamma-D-glutamyl-meso-2,6-diaminopimelate + D-Alanyl-D-alanine => UDP-N-acetylmuramoyl-L-alanyl-D-glutamyl-6-carboxy-L-lysyl-D-alanyl-D-alanine. ATP + UDP-N-acetylmuramoyl-L-alanyl-gamma-D-glutamyl-meso-2,6-diaminopimelate + D-Alanyl-D-alanine <=> ADP + Orthophosphate + UDP-N-acetylmuramoyl-L-alanyl-D-glutamyl-6-carboxy-L-lysyl-D-alanyl-D-alanine (R04617, EC 6.3.2.10). Catalysed by UDP-N-acetylmuramoyl-tripeptide--D-alanyl-D-alanine ligase: murF.
UDP-N-acetylmuramoyl-L-alanyl-D-glutamyl-6-carboxy-L-lysyl-D-alanyl-D-alanine + di-trans,poly-cis-Undecaprenyl phosphate => Undecaprenyl-diphospho-N-acetylmuramoyl-L-alanyl-D-glutamyl-meso-2,6-diaminopimeloyl-D-alanyl-D-alanine. UDP-N-acetylmuramoyl-L-alanyl-D-glutamyl-6-carboxy-L-lysyl-D-alanyl-D-alanine + di-trans,poly-cis-Undecaprenyl phosphate <=> UMP + Undecaprenyl-diphospho-N-acetylmuramoyl-L-alanyl-D-glutamyl-meso-2,6-diaminopimeloyl-D-alanyl-D-alanine (R05630, EC 2.7.8.13). Catalysed by phospho-N-acetylmuramoyl-pentapeptide-transferase: FIP56_08035.
Undecaprenyl-diphospho-N-acetylmuramoyl-L-alanyl-D-glutamyl-meso-2,6-diaminopimeloyl-D-alanyl-D-alanine => Undecaprenyl-diphospho-N-acetylmuramoyl-(N-acetylglucosamine)-L-alanyl-D-glutamyl-meso-2,6-diaminopimeloyl-D-alanyl-D-alanine. Undecaprenyl-diphospho-N-acetylmuramoyl-L-alanyl-D-glutamyl-meso-2,6-diaminopimeloyl-D-alanyl-D-alanine + UDP-N-acetyl-alpha-D-glucosamine <=> Undecaprenyl-diphospho-N-acetylmuramoyl-(N-acetylglucosamine)-L-alanyl-D-glutamyl-meso-2,6-diaminopimeloyl-D-alanyl-D-alanine + UDP (R05032, EC 2.4.1.227). Catalysed by UDP-N-acetylglucosamine--N-acetylmuramyl-(pentapeptide) pyrophosphoryl-undecaprenol N-acetylglucosamine transferase: murG.
UDP-N-acetyl-3-(1-carboxyvinyl)-D-glucosamine => UDP-N-acetylmuramate. UDP-N-acetylmuramate + NADP+ <=> UDP-N-acetyl-3-(1-carboxyvinyl)-D-glucosamine + NADPH + H+ (R03192, EC 1.3.1.98). Catalysed by UDP-N-acetylmuramate dehydrogenase: murB.
D-Alanine <=> D-Alanyl-D-alanine. ATP + 2 D-Alanine <=> ADP + Orthophosphate + D-Alanyl-D-alanine (R01150, EC 6.3.2.4). Catalysed by D-alanine-D-alanine ligase: FIP56_00755.
trans,trans-Farnesyl diphosphate => di-trans,poly-cis-Undecaprenyl diphosphate. trans,trans-Farnesyl diphosphate + 8 Isopentenyl diphosphate <=> di-trans,poly-cis-Undecaprenyl diphosphate + 8 Diphosphate (R06447, EC 2.5.1.31). Catalysed by undecaprenyl diphosphate synthase: uppS (FIP56_01155).

Other genes on the map:
ftsW (FIP56_08025): putative lipid II flippase FtsW [K03588; EC 2.4.99.28]
FIP56_03470: penicillin-binding protein 2 [K03587; EC 3.4.16.4]
FIP56_05925: D-alanyl-D-alanine carboxypeptidase [K07258; EC 3.4.16.4]
dacB (FIP56_05970): D-alanyl-D-alanine carboxypeptidase/D-alanyl-D-alanine-endopeptidase [K07259; EC 3.4.16.4, 3.4.21.-]
dacB (FIP56_07285): D-alanyl-D-alanine carboxypeptidase/D-alanyl-D-alanine-endopeptidase [K07259; EC 3.4.16.4, 3.4.21.-]
FIP56_08775: serine hydrolase [K21469; EC 3.4.16.4]
FIP56_05140: D-alanyl-D-alanine carboxypeptidase family protein [K07260; EC 3.4.17.14]

This pathway is Peptidoglycan biosynthesis - Francisella sp. LA112445.
KEGG pathway frl00550
Class: Metabolism > Glycan biosynthesis and metabolism
